Path2Models BMID000000140775: Lipoic acid metabolism
Organism: Clostridium difficile (strain CD196)
2 reactions and 6 genes.
The model assigns no subsystems; reactions are grouped by the KEGG pathway of their KEGG reaction, so a group may be only a fragment of its pathway. Arrows are two-way because the pipeline did not curate directions.

reaction | equation | compartment | EC | gene rule | PMID
R07771 | AMP + a [lipoyl-carrier protein] N6-lipoyl-L-lysine <=> lipoyl-AMP(1-) + apoprotein | intracellular | 2.7.7.63 | CD196_0047 or CD196_0679 or CD196_1577 | -
ATP:lipoate adenylyltransferase | H(+) + lipoate + ATP <=> diphosphate(3-) + lipoyl-AMP(1-) | intracellular | 2.7.7.63 | CD196_0047 or CD196_0679 or CD196_1577 or MetaCyc_GJED_97_MONOMER or MetaCyc_GJED_762_MONOMER or MetaCyc_GJED_1662_MONOMER | -